One subsystem of RA10 (SystemsBioinformatics/pub-data), a genome-scale metabolic model of Pseudomonas putida KT2440: 4 reactions and 7 genes.

1. pyruvate dehydrogenase
   coenzyme A + NAD+ + pyruvate -> acetyl-CoA + CO2 + NADH  (system)
   Genes: PP_0339 or PP_4187

2. succinyl-CoA:acetate CoA-transferase;acetyl:succinate CoA-transferase;succinyl-CoA:CoA transferase, EC 2.8.3.18
   acetate + succinyl-CoA <-> acetyl-CoA + succinate  (system)
   Genes: PP_0154

3. succinyl-CoA synthetase;succinyl-CoA synthetase (ADP-forming);succinyl-CoA ligase;succinate-CoA ligase;Succinyl-CoA ligase, EC 6.2.1.5
   ATP + coenzyme A + succinate <-> ADP + phosphate + succinyl-CoA  (system)
   Genes: PP_4185 or PP_4186

4. fumarase;fumarase B;fumarate hydratase;fumarase C;;fumarase A, EC 4.2.1.2
   (S)-malate <-> fumarate + H2O  (system)
   Genes: PP_0944 or PP_1755

Genes: PP_4185, PP_4186, PP_0339, PP_4187, PP_0944, PP_1755, PP_0154

Subsystem: anaerobic energy metabolism (invertebrates, mitochondrial)